Lipopolysaccharide Biosynthesis / Recycling in Escherichia coli (genome 562.54940)
Subsystem of BiGGr 562_54940, a genome-scale metabolic model of Escherichia coli (genome 562.54940). It holds 22 reactions and 23 genes.
The model file names no subsystems; reactions are grouped by the subsystem or pathway that their identifiers have in BiGG, VMH, KEGG or MetaCyc, so a group may be only a fragment of its pathway.

- ATP(4-) + 2,3,2',3'-tetrakis(3-hydroxytetradecanoyl)-alpha-D-glucosaminyl-1,6-beta-D-glucosamine 1-phosphate(2-) → ADP(3-) + hydron + lipid IVA(4-) in the cytosol. Tetraacyldisaccharide 4'kinase (EC 2.7.1.130), encoded by FKEICJCK_00889.
- ATP(4-) + D-glycero-beta-D-manno-heptose 1-phosphate(2-) + hydron → ADP-D-glycero-beta-D-manno-heptose(2-) + diphosphate(3-) in the cytosol. D-glycero-D-manno-hepose 1-phosphate adenyltransferase (EC 2.7.7.70), encoded by FKEICJCK_03027.
- ADP-D-glycero-beta-D-manno-heptose(2-) → ADP-L-glycero-beta-D-manno-heptose(2-) in the cytosol. ADP-D-glycero-D-manno-heptose epimerase (EC 5.1.3.20), encoded by FKEICJCK_03597.
- ADP-L-glycero-beta-D-manno-heptose(2-) + (Kdo)2-lipid A(6-) (E. coli) → ADP(3-) + hydron + heptosyl-(KDO)2-lipid A(6-) in the cytosol. heptosyltransferase I (LPS core synthesis) (EC 2.4), encoded by FKEICJCK_03599.
- CMP-3-deoxy-beta-D-manno-octulosonate(2-) + lipid IVA(4-) → cytidine 5'-monophosphate(2-) + hydron + (KDO)-lipid IVA(5-) in the cytosol. 3-deoxy-D-manno-octulosonic acid transferase (EC 2.4.99.12), encoded by FKEICJCK_03611.
- CMP-3-deoxy-beta-D-manno-octulosonate(2-) + (KDO)-lipid IVA(5-) → cytidine 5'-monophosphate(2-) + hydron + (KDO)2-lipid IVA(6-) in the cytosol. 3-deoxy-D-manno-octulosonic acid transferase (EC 2.4.99.13), encoded by FKEICJCK_03611.
- sedoheptulose 7-phosphate(2-) → D-glycero-D-manno-heptose 7-phosphate(2-) in the cytosol. sedoheptulose 7-phosphate isomerase (EC 5.3.1.28), encoded by FKEICJCK_00217.
- ATP(4-) + D-glycero-D-manno-heptose 7-phosphate(2-) → ADP(3-) + D-glycero-beta-D-manno-heptose 1,7-bisphosphate(4-) + hydron in the cytosol. D-glycero-D-manno-heptose 7-phosphate kinase, encoded by FKEICJCK_03027.
- D-glycero-beta-D-manno-heptose 1,7-bisphosphate(4-) + water → D-glycero-beta-D-manno-heptose 1-phosphate(2-) + hydrogenphosphate in the cytosol. D-glycero-D-manno-heptose 1,7-bisphosphate phosphatase, encoded by FKEICJCK_00194.
- aldehydo-D-arabinose 5-phosphate(2-) + water + phosphonatoenolpyruvate → 3-deoxy-alpha-D-manno-2-octulosonate-8-phosphate(3-) + hydrogenphosphate in the cytosol. 3-deoxy -D-manno-octulosonic -acid 8-phosphate synthase (EC 2.5.1.55), encoded by FKEICJCK_01187.
- water + 3-deoxy-alpha-D-manno-2-octulosonate-8-phosphate(3-) → 3-deoxy-alpha-D-manno-oct-2-ulosonate + hydrogenphosphate in the cytosol. 3-deoxy-manno-octulosonate-8-phosphatase (EC 3.1.3.45), encoded by FKEICJCK_03168.
- CTP(4-) + 3-deoxy-alpha-D-manno-oct-2-ulosonate → CMP-3-deoxy-beta-D-manno-octulosonate(2-) + diphosphate(3-) in the cytosol. 3-deoxy-manno-octulosonate cytidylyltransferase (EC 2.7.7.38), encoded by FKEICJCK_00892.
- water + UDP-3-O-[(3R)-3-hydroxytetradecanoyl]-N-acetylglucosamine(2-) → acetate + UDP-3-O-[(3R)-3-hydroxytetradecanoyl]-alpha-D-glucosamine(1-) in the cytosol. UDP-3-O-acetylglucosamine deacetylase (EC 3.5.1.108), encoded by FKEICJCK_00091.
- ATP(4-) [cytosol] + water [cytosol] + (Kdo)2-lipid A(6-) (E. coli) [cytosol] → ADP(3-) [cytosol] + hydron [cytosol] + (Kdo)2-lipid A(6-) (E. coli) [periplasm] + hydrogenphosphate [cytosol]. lipid A transport via ABC system (periplasm), encoded by FKEICJCK_00888.
- ATP(4-) [cytosol] + water [cytosol] + (Kdo)2-lipid A(6-) (E. coli) [periplasm] → ADP(3-) [cytosol] + hydron [cytosol] + (Kdo)2-lipid A(6-) (E. coli) [extracellular space] + hydrogenphosphate [cytosol]. lipid A transport via ABC system (periplasm to extracellular), encoded by FKEICJCK_04243 and FKEICJCK_04242 and FKEICJCK_03169 and FKEICJCK_03171 and FKEICJCK_03170 and FKEICJCK_00051 and FKEICJCK_00617.
- alpha-D-FucNAc4-(1->4)-beta-D-ManNAcA-(1->4)-D-GlcNAc-undecaprenyl diphosphate(3-) [cytosol] → alpha-D-FucNAc4-(1->4)-beta-D-ManNAcA-(1->4)-D-GlcNAc-undecaprenyl diphosphate(3-) [periplasm]. enterobacterial common antigen transferase (flippase, cytoplasm to periplasm), encoded by FKEICJCK_03768.
- NAD(1-) + UDP-alpha-D-glucuronate(3-) → carbon dioxide + NADH(2-) + UDP-beta-L-threo-pentopyranos-4-ulose(2-) in the cytosol. UDP-glucuronate C-4'' decarboxylase (EC 1.1.1.305), encoded by FKEICJCK_02235.
- L-glutamate(1-) + UDP-beta-L-threo-pentopyranos-4-ulose(2-) ⇌ 2-oxoglutarate(2-) + UDP-4-amino-4-deoxy-beta-L-arabinopyranose(1-) in the cytosol. UDP-4''-ketopentose:UDP-4-amino-4-deoxy-L-arabinose aminotransferase (EC 2.6.1.87), encoded by FKEICJCK_02233.
- (6R)-10-formyltetrahydrofolate(2-) + UDP-4-amino-4-deoxy-beta-L-arabinopyranose(1-) → hydron + (6S)-5,6,7,8-tetrahydrofolate(2-) + UDP-4-deoxy-4-formamido-beta-L-arabinopyranose(2-) in the cytosol. UDP-L-Ara4N formyltransferase (EC 2.1.2.13), encoded by FKEICJCK_02235.
- ditrans,polycis-undecaprenyl phosphate(2-) [periplasm] → ditrans,polycis-undecaprenyl phosphate(2-) [cytosol]. undecaprenyl phosphate transport (cytoplasm to periplasm), no gene assigned.
- ATP(4-) [cytosol] + water [cytosol] + (KDO)2-lipid IVA(6-) [periplasm] → ADP(3-) [cytosol] + hydron [cytosol] + (KDO)2-lipid IVA(6-) [extracellular space] + hydrogenphosphate [cytosol]. KDO(2)-lipid IV A transport via ABC system (periplasm to extracellular), encoded by FKEICJCK_04243 and FKEICJCK_04242 and FKEICJCK_03169 and FKEICJCK_03171 and FKEICJCK_03170 and FKEICJCK_00051 and FKEICJCK_00617.
- 3-hydroxybenzoyl-CoA(4-) + water → 3-hydroxybenzoic acid + coenzyme A(4-) in the cytosol. 3-hydroxybenzoyl-CoA thioesterase, encoded by FKEICJCK_00572.